A_shahii (behzadk/ParaGEM), a genome-scale metabolic model of an organism or community that the file does not name: subsystems with one or two reactions
The model file names no subsystems; reactions are grouped by the subsystem or pathway that their identifiers have in BiGG, VMH, KEGG or MetaCyc, so a group may be only a fragment of its pathway.

- N-Acetyl-D-glucosamine 6-phosphate <-> N-Acetyl-D-glucosamine 1-phosphate in the cytosol. Phosphoacetylglucosamine mutase (EC 5.4.2.3), no gene assigned.
Subsystem: Aminosugars metabolism

- Crotonoyl-CoA + H+ + NADH -> Butanoyl-CoA + NAD+ in the cytosol. Acyl-CoA dehydrogenase (butanoyl-CoA) (EC 1.3.99.2), encoded by CBK62983_1.
- H+ + Trans-Hex-2-enoyl-CoA + NADH -> Hexanoyl-CoA (n-C6:0CoA) + NAD+ in the cytosol. Acyl-CoA dehydrogenase (hexanoyl-CoA) (EC 1.3.1.44), encoded by CBK62983_1.
Subsystem: Fatty Acid Degradation

- ATP + CoA + Propionate (n-C3:0) -> AMP + Propanoyl-CoA + Diphosphate in the cytosol. Acetyl-CoA synthase (propionate) (EC 6.2.1.17), encoded by CBK65289_1.
- ATP + Bicarbonate + Propanoyl-CoA -> ADP + H+ + (S)-Methylmalonyl-CoA + Phosphate in the cytosol. Propionyl-CoA carboxylase (EC 6.4.1.3), encoded by CBK63045_1.
Subsystem: Propanoate metabolism

- DAMP + DATP <-> 2 DADP in the cytosol. Adenylate kinase (d form), encoded by CBK64525_1.
Subsystem: Nucleotides

- 5-amino-1-(5-phospho-D-ribosyl)imidazole + H2O -> 4-Amino-5-hydroxymethyl-2-methylpyrimidine + Glycolaldehyde + 0.5 O2 + Phosphate in the cytosol. 4 amino 5 hydroxymethyl 2 methylpyrimidine synthetase, no gene assigned.
Subsystem: Coenzymes and prosthetic groups

- 5-amino-1-(5-phospho-D-ribosyl)imidazole + ATP + CO2 + H2O -> 5-amino-1-(5-phospho-D-ribosyl)imidazole-4-carboxylate + ADP + 2 H+ + Phosphate in the cytosol. Phosphoribosylaminoimidazole carboxylase  ATP dependent, encoded by CBK65168_1 and CBK65169_1.
Subsystem: Purine metabolism (De novo)

- 5-amino-1-(5-phospho-D-ribosyl)imidazole + CO2 <-> 5-amino-1-(5-phospho-D-ribosyl)imidazole-4-carboxylate + H+ in the cytosol. Phosphoribosylaminoimidazole carboxylase (EC 4.1.1.21), encoded by CBK65169_1.
Subsystem: IMP Biosynthesis

- H2O + NAD+ + Indole 3 acetaldehyde -> 2 H+ + NADH + Indole 3 acetate in the cytosol. Aldehyde dehydrogenase (indole-3-acetaldehyde, NAD) (EC 1.2.1.3), encoded by CBK64061_1.
Subsystem: Tryptophan metabolism

- 199 H2O + Amylose (n=300 repeat units, alpha-1,4-glc) -> 100 D-Glucose + 100 Maltose in the extracellular space. Amylose hydrolysis by alpha-1,4-amylase, encoded by CBK62786_1.
Subsystem: Starch metabolism

- Ornithine [cytosol] + L-Arginine [extracellular space] <-> L-Arginine [cytosol] + Ornithine [extracellular space]. Arginine/ornithine antiporter, no gene assigned.
Subsystem: ARG transport

- Betaine aldehyde + H2O + NADP+ -> Glycine betaine + 2 H+ + NADPH in the cytosol. Betaine-aldehyde dehydrogenase (EC 1.2.1.8), no gene assigned.
- H2O + Choline sulfate -> Choline + H+ + Sulfate in the cytosol. CHOLINE-SULFATASE-RXN (EC 3.1.6.6), encoded by CBK62758_1.
Subsystem: Alternate Carbon and Nitrogen source, Amines and Polyamines Metabolism

- Acetoacetyl-ACP + 11 H+ + 3 Malonyl-[acyl-carrier protein] + 8 NADPH -> 3 Acyl carrier protein + 3 CO2 + Decanoyl-ACP (n-C10:0ACP) + 4 H2O + 8 NADP+ in the cytosol. Fatty acid biosynthesis (n-C10:0), no gene assigned.
- 2 H+ + Malonyl-[acyl-carrier protein] + Myristoyl-ACP (n-C14:0ACP) + NADPH -> Acyl carrier protein + CO2 + H2O + Cis-hexadec-9-enoyl-[acyl-carrier protein] (n-C16:1) + NADP+ in the cytosol. Fatty acid biosynthesis (n-C16:1), no gene assigned.
Subsystem: Fatty acid synthesis

- Choline + FAD -> Betaine aldehyde + FADH2 in the cytosol. Choline dehydrogenase  FAD dependent (EC 1.1.99.1), no gene assigned.
Subsystem: Other function

- ATP [cytosol] + H2O [cytosol] + Choline sulfate [periplasm] -> ADP [cytosol] + H+ [cytosol] + Phosphate [cytosol] + Choline sulfate [cytosol]. Choline sulfate ABC transporter, no gene assigned.
Subsystem: Transport, ABC system

- H+ [extracellular space] + Chorismate [extracellular space] <-> Chorismate [cytosol] + H+ [cytosol]. Chorismate transport inout via proton symport, no gene assigned.
Subsystem: Secondary transporters

- 2,3-Dihydrodipicolinate + H+ + NADH <-> NAD+ + 2,3,4,5-Tetrahydrodipicolinate in the cytosol. Dihydrodipicolinate reductase (NADH) reversible (EC 1.3.1.26), encoded by CBK64915_1.
Subsystem: Lysine biosynthesis

- Dihydroneopterin -> Glycolaldehyde + 2 Amino 4 hydroxy 6 hydroxymethyl 7 8 dihydropteridine in the cytosol. Dihydroneopterin aldolase, encoded by CBK64498_1.
- 4-Aminobenzoate + 2 Amino 4 hydroxy 6 hydroxymethyl 7 8 dihydropteridine -> Dihydropteroate + H2O in the cytosol. Dihydropteroate synthase, encoded by CBK62932_1.
Subsystem: Folate biosynthesis

- 2-Oxoglutarate + D-Lysine <-> D-Glutamate + 6-Amino-2-oxohexanoate in the cytosol. D Lysine2 oxoglutarate aminotransferase, no gene assigned.
- Pyruvate + D-Lysine <-> D-Alanine + 6-Amino-2-oxohexanoate in the cytosol. D Lysinepyruvate aminotransferase, no gene assigned.
Subsystem: Lysine metabolism

- Farnesyl diphosphate + 7 Isopentenyl diphosphate -> 7 Diphosphate + All trans Decaprenyl diphosphate in the cytosol. Decaprenyl synthase (EC 2.5.1.91), encoded by CBK64475_1.
- Isopentenyl diphosphate + All trans Decaprenyl diphosphate -> Diphosphate + Undecaprenyl diphosphate in the cytosol. Undecaprenyl-diphosphate synthase, encoded by CBK64475_1.
Subsystem: Polyprenyl Metabolism

- 3 H2O + Beta-1,3/1,4-glucan (Barley, n=4, Glc beta1->3,4 Glc) -> 4 D-Glucose in the cytosol. Glucan hydrolysis by beta-1,4- and beta-1,3 glucosidase, encoded by CBK63831_1 or CBK63832_1.
- 5 H2O + Beta-1,3/1,4-glucan (Barley, n=6, Glc beta1->3,4 Glc) -> 6 D-Glucose in the cytosol. Glucan hydrolysis by beta-1,4- and beta-1,3 glucosidase, encoded by CBK63831_1 or CBK63832_1.
Subsystem: Glucan Metabolism

- 4-Aminobutanoate [cytosol] + L-Glutamate [extracellular space] <-> L-Glutamate [cytosol] + 4-Aminobutanoate [extracellular space]. 4-aminobutyrate/glutamate antiport, encoded by CBK64629_1.
Subsystem: Putative Transporters

- D-Glyceraldehyde + H2O + NAD+ -> (R)-Glycerate + 2 H+ + NADH in the cytosol. D-Glyceraldehyde dehydrogenase (EC 1.2.1.3), encoded by CBK64061_1.
Subsystem: Glycerolipid metabolism

- ATP + (R)-Glycerate -> 3-Phospho-D-glycerate + ADP + H+ in the cytosol. Glycerate kinase (EC 2.7.1.31), no gene assigned.
Subsystem: Glyoxylate Metabolism

- CO2 + 5,10-Methylenetetrahydrofolate + NADH + Ammonium -> Glycine + NAD+ + 5,6,7,8-Tetrahydrofolate in the cytosol. GLYCL 2 (EC 2.1.2.10), encoded by CBK64454_1.
- 2 H+ + 2 Nitric oxide + 2 Rubredoxin reduced -> H2O + Nitrous oxide + 2 Rubredoxin oxidized in the cytosol. Nitric oxide reductase (rubredoxin), no gene assigned.
Subsystem: Nitrogen metabolism

- 1124 H2O + Glycogen (n=1500 repeat units) (glc alpha 1,4/6 glc) -> 750 D-Glucose + 375 Maltose in the extracellular space. Glycogen hydrolysis by samylases, encoded by CBK62786_1.
Subsystem: Glycogen Metabolism

- 4-Amino-5-hydroxymethyl-2-methylpyrimidine + UTP -> 4-Amino-2-methyl-5-phosphomethylpyrimidine + H+ + UDP in the cytosol. Hydroxymethylpyrimidine kinase (UTP), no gene assigned.
- FADH2 + H+ + 5,10-Methylenetetrahydrofolate -> 5-Methyltetrahydrofolate + FAD in the cytosol. 5,10-methylenetetrahydrofolate reductase (FADH2) (EC 1.7.99.5), no gene assigned.
Subsystem: Vitamins and Cofactor Biosynthesis

- H2O + Laminaribiose -> 2 D-Glucose in the cytosol. Laminaribiase, encoded by CBK63831_1 or CBK63832_1.
Subsystem: Laminarine Metabolism

- 2-C-methyl-D-erythritol 2,4-cyclodiphosphate + NADPH -> 1-hydroxy-2-methyl-2-(E)-butenyl 4-diphosphate + H2O + NADP+ in the cytosol. 2C-methyl-D-erythritol 2,4 cyclodiphosphate dehydratase, encoded by CBK63605_1.
Subsystem: Terpenoid backbone biosynthesis

- D-Glucose 6-phosphate -> 1D-myo-Inositol 1-phosphate in the cytosol. Myo Inositol 1 phosphate synthase (EC 5.5.1.4), no gene assigned.
Subsystem: Inositol phosphate metabolism

- ATP + H2O -> ADP + H+ + Phosphate in the cytosol. Nucleoside-triphosphatase (ATP) (EC 3.6.4.9), encoded by CBK65068_1.
- ATP + H2O -> ADP + H+ + Phosphate in the cytosol. ATP maintenance requirement (EC 3.6.1.15, 3.6.1.3, 3.6.1.5), spontaneous (no gene).
Subsystem: Biomass and maintenance functions

- ATP + Bicarbonate + Pyruvate -> ADP + H+ + Oxaloacetate + Phosphate in the cytosol. Pyruvate carboxylase (EC 6.4.1.1), encoded by CBK63047_1.
Subsystem: TCA cycle

- ATP + Diphosphate -> ADP + Inorganic triphosphate in the cytosol. Polyphosphate kinase, no gene assigned.
Subsystem: Respiration

- 2 Hydrogen peroxide + Pyridoxamine -> 2 H2O + Ammonium + 0.5 O2 + Pyridoxal in the cytosol. Pyridoxal oxidase (EC 1.4.3.5), no gene assigned.
Subsystem: Pyridoxine Metabolism

- H+ [extracellular space] + Ribitol [extracellular space] -> H+ [cytosol] + Ribitol [cytosol]. Ribitol transport in via proton symporter, no gene assigned.
- NAD+ + Ribitol <-> H+ + NADH + D-Ribulose in the cytosol. Ribitol dehydrogenase (EC 1.1.1.56), encoded by CBK64414_1.
Subsystem: Pentose and glucuronate interconversions

- NADH + 2 Rubredoxin oxidized -> H+ + NAD+ + 2 Rubredoxin reduced in the cytosol. Rubredoxin oxidoreductase, encoded by (CBK63063_1 and CBK64252_1) or (CBK64252_1 and CBK64424_1).
Subsystem: Energy Metabolism

- H+ + NADPH + Succinyl-CoA <-> CoA + NADP+ + Succinic semialdehyde in the cytosol. Succinyl-coA reductase (NADPH) (EC 1.2.1.76), no gene assigned.
Subsystem: Oxidoreduction of electron transfer metabolites

- 3 Menaquinol 8 [cytosol] + 2 H+ [periplasm] + Sulfite [periplasm] -> 3 Menaquinone 8 [cytosol] + 3 H2O [periplasm] + Hydrogen sulfide [periplasm]. Sulfite reductase (menaquinol) periplasmic, no gene assigned.
Subsystem: Sulfur metabolism

- DTDP-L-rhamnose + NADP+ <-> DTDP-4-dehydro-6-deoxy-L-mannose + H+ + NADPH in the cytosol. DTDP-4-dehydrorhamnose reductase (EC 1.1.1.133), encoded by CBK63094_1.
Subsystem: Lipopolysaccharide biosynthesis